Path2Models BMID000000141767: Porphyrin and chlorophyll metabolism
Organism: Thermosipho melanesiensis (strain BI429 / DSM 12029)
45 reactions and 52 genes.
The model assigns no subsystems; reactions are grouped by the KEGG pathway of their KEGG reaction, so a group may be only a fragment of its pathway. Arrows are two-way because the pipeline did not curate directions.

1. porphobilinogen:(4-[2-carboxyethyl]-3-[carboxymethyl]pyrrol-2-yl)methyltransferase (hydrolysing) (MNXR2980_i), EC 2.5.1.61, 4.2.1.24, 4.3.1.8
   H2O + 4 porphobilinogen(1-) <-> 4 NH4(+) + preuroporphyrinogen(8-)  (intracellular)
   Genes: Tmel_0707

2. Hydroxymethylbilane hydro-lyase(cyclizing) (MNXR5287_i), EC 4.2.1.75
   H2O + uroporphyrinogen III(8-) <-> preuroporphyrinogen(8-)  (intracellular)
   Genes: Tmel_0708

3. 5-aminolevulinate hydro-lyase (adding 5-aminolevulinate and cyclizing; porphobilinogen-forming) (MNXR4380_i), EC 4.2.1.24
   H(+) + 2 H2O + porphobilinogen(1-) <-> 2 5-aminolevulinate  (intracellular)
   Genes: Tmel_0709 or MetaCyc_GHM1_755_MONOMER

4. (S)-4-Amino-5-oxopentanoate 4,5-aminomutase (MNXR2422_i), EC 5.4.3.8
   5-aminolevulinate <-> (S)-4-amino-5-oxopentanoic acid zwitterion  (intracellular)
   Genes: Tmel_0711 or MetaCyc_GHM1_757_MONOMER

5. L-glutamate-semialdehyde: NADP+ oxidoreductase(L-glutamyl-tRNA(Glu)-forming) (MNXR48203_i), EC 1.2.1.70
   H(+) + NADPH + L-glutamyl-tRNA(Glu) <-> (S)-4-amino-5-oxopentanoic acid zwitterion + NADP(+) + tRNA(Glu)  (intracellular)
   Genes: Tmel_0706 or MetaCyc_GHM1_752_MONOMER

6. R05812 (MNXR55165_i), EC 1.3.1.54
   H(+) + cobalt-precorrin-6A + NADPH <-> NADP(+) + cobalt-dihydro-precorrin 6  (intracellular)
   Genes: Tmel_0705

7. R07774 (MNXR60512_i), EC 2.1.1.-
   CO(2) + S-adenosyl-L-homocysteine + cobalt-precorrin-7 <-> S-adenosyl-L-methionine + cobalt-dihydro-precorrin 6  (intracellular)
   Genes: Tmel_0699

8. coproporphyrinogen-III:S-adenosyl-L-methionine oxidoreductase(decarboxylating) (MNXR1273_i), EC 1.3.99.22
   2 CO(2) + 2 5'-deoxyadenosine + protoporphyrinogen(2-) + 2 L-methionine zwitterion <-> 2 S-adenosyl-L-methionine + coproporphyrinogen III(4-)  (intracellular)
   Genes: Tmel_0944 or MetaCyc_GHM1_995_MONOMER

9. S-adenosyl-L-methionine:uroporphyrin-III C-methyltransferase (MNXR32574_i), EC 2.1.1.107
   H(+) + 2 S-adenosyl-L-homocysteine + dihydrosirohydrochlorin <-> 2 S-adenosyl-L-methionine + uroporphyrinogen III(8-)  (intracellular)
   Genes: Tmel_0708

10. S-adenosyl-L-methionine:cobalt-factor-II C20-methyltransferase (MNXR59918_i), EC 2.1.1.151
   H(+) + S-adenosyl-L-homocysteine + cobalt-factor III <-> S-adenosyl-L-methionine + cobalt-sirohydrochlorin  (intracellular)
   Genes: Tmel_0701

11. R05809 (MNXR30917_i), EC 2.1.1.131
   S-adenosyl-L-homocysteine + cobalt-precorrin 4 <-> S-adenosyl-L-methionine + cobalt-precorrin 3  (intracellular)
   Genes: Tmel_0704

12. cobalt-precorrin-4 methyltransferase (MNXR30918_i), EC 2.1.1.133
   H(+) + S-adenosyl-L-homocysteine + cobalt-precorrin 5 <-> S-adenosyl-L-methionine + cobalt-precorrin 4  (intracellular)
   Genes: Tmel_0702

13. S-adenosyl-L-methionine:precorrin-7 C15-methyltransferase (C-12-decarboxylating) (MNXR60513_i), EC 2.1.1.196
   H(+) + S-adenosyl-L-homocysteine + cobalt-precorrin-8X <-> S-adenosyl-L-methionine + cobalt-precorrin-7  (intracellular)
   Genes: Tmel_0700

14. S-adenosyl-L-methionine:precorrin-4 C20-methyltransferase (MNXR32098_i), EC 2.1.1.130
   H(+) + precorrin-3A(7-) + S-adenosyl-L-homocysteine <-> S-adenosyl-L-methionine + dihydrosirohydrochlorin  (intracellular)
   Genes: Tmel_0701

15. S-adenosyl-L-methionine:precorrin-3B C17-methyltransferase (MNXR4114_i), EC 2.1.1.131
   2 H(+) + precorrin-4(8-) + S-adenosyl-L-homocysteine <-> precorrin-3B(7-) + S-adenosyl-L-methionine  (intracellular)
   Genes: Tmel_0704

16. S-adenosyl-L-methionine:precorrin-4 C11 methyltransferase (MNXR4113_i), EC 2.1.1.133
   H(+) + precorrin-5(8-) + S-adenosyl-L-homocysteine <-> precorrin-4(8-) + S-adenosyl-L-methionine  (intracellular)
   Genes: Tmel_0702 or MetaCyc_GHM1_748_MONOMER

17. S-adenosyl-L-methionine:cobalt-precorrin-5B (C1)-methyltransferase (MNXR60511_i), EC 2.1.1.195
   2 H(+) + S-adenosyl-L-homocysteine + cobalt-precorrin-6A <-> S-adenosyl-L-methionine + Cobalt-precorrin 5B  (intracellular)
   Genes: Tmel_0698

18. cobalt-precorrin 5A acylhydrolase (MNXR60510_i), EC 3.7.1.12
   H(+) + acetaldehyde + Cobalt-precorrin 5B <-> 2 H(+) + H2O + cobalt-precorrin 5  (intracellular)
   Genes: Tmel_0703

19. S-Adenosyl-L-methionine:1-precorrin-6Y C5,15-methyltransferase (C-12-decarboxylating) (MNXR32100_i), EC 2.1.1.132
   2 H(+) + CO(2) + precorrin-8X(7-) + 2 S-adenosyl-L-homocysteine <-> 2 S-adenosyl-L-methionine + precorrin-6B  (intracellular)
   Genes: MetaCyc_GHM1_745_MONOMER or MetaCyc_GHM1_746_MONOMER

20. precorrin-6Y:NADP+ oxidoreductase (MNXR32809_i), EC 1.3.1.54
   H(+) + H(+) + precorrin-6A + NADPH <-> NADP(+) + precorrin-6B  (intracellular)
   Genes: Tmel_0705

21. S-Adenosyl-L-methionine:uroporphyrin-III C-methyltransferase (MNXR32398_i), EC 1.3.1.76, 2.1.1.107
   H(+) + NADH(2-) + sirohydrochlorin <-> NAD(+) + dihydrosirohydrochlorin  (intracellular)
   Genes: Tmel_0710

22. sirohydrochlorin cobalt-lyase (MNXR59917_i), EC 4.99.1.3
   H(+) + cobalt-sirohydrochlorin <-> Co(2+) + sirohydrochlorin  (intracellular)
   Genes: Tmel_0696

23. hydrogenobyrinic-acid-a,c-diamide:cobalt cobalt-ligase (ADP-forming) (MNXR55153_i), EC 6.6.1.2
   H2O + ATP + Co(2+) + hydrogenobyrinate a,c-diamide <-> 3 H(+) + ADP + phosphate + cob(II)yrinic acid a,c diamide(4-)  (intracellular)

24. S-Adenosyl-L-methionine:uroporphyrin-III C-methyltransferase (MNXR55914_i), EC 4.99.1.4
   H(+) + 2 H(+) + siroheme <-> Fe(2+) + sirohydrochlorin  (intracellular)
   Genes: Tmel_0710 or MetaCyc_GHM1_756_MONOMER

25. Fe(II):oxygen oxidoreductase (MNXR2250_i), EC 1.16.3.1
   4 H(+) + 4 Fe(2+) + dioxygen <-> 4 Fe(3+) + 2 H2O  (intracellular)
   Genes: Tmel_1199 or MetaCyc_GHM1_1252_MONOMER

26. protoheme ferro-lyase (protoporphyrin-forming) (MNXR55401_i), EC 4.99.1.1
   2 H(+) + heme b <-> Fe(2+) + Protoporphyrin  (intracellular)

27. Uroporphyrinogen-III carboxy-lyase (MNXR5288_i), EC 4.1.1.37
   4 H(+) + uroporphyrinogen III(8-) <-> 4 CO(2) + coproporphyrinogen III(4-)  (intracellular)

28. Coproporphyrinogen:oxygen oxidoreductase(decarboxylating) (MNXR1272_i), EC 1.3.3.3
   2 H(+) + dioxygen + coproporphyrinogen III(4-) <-> 2 CO(2) + 2 H2O + protoporphyrinogen(2-)  (intracellular)
   Genes: Tmel_0944

29. L-glutamate:tRNA(Glu) ligase (AMP-forming) (MNXR48752_i), EC 6.1.1.17, 6.1.1.24
   ATP + L-glutamate + tRNA(Glu) <-> diphosphate(3-) + AMP + L-glutamyl-tRNA(Glu)  (intracellular)
   Genes: Tmel_1176 or Tmel_0065 or MetaCyc_GHM1_70_MONOMER or MetaCyc_GHM1_1229_MONOMER

30. R05222 (MNXR356_i), EC 2.7.7.62
   H(+) + GTP + adenosylcobinamide phosphate(1-) <-> diphosphate(3-) + adenosylcobinamide-GDP  (intracellular)
   Genes: Tmel_0855 or MetaCyc_GHM1_902_MONOMER

31. R05223 (MNXR496_i), EC 2.7.8.26
   H(+) + GMP(3-) + adenosylcobalamin <-> adenosylcobinamide-GDP + alpha-ribazole  (intracellular)
   Genes: Tmel_0857 or MetaCyc_GHM1_904_MONOMER

32. R04594 (MNXR4671_i), EC 3.1.3.73
   alpha-ribazole + phosphate <-> alpha-ribazole 5'-phosphate(2-) + H2O  (intracellular)

33. Nicotinate-nucleotide:dimethylbenzimidazole phospho-D-ribosyltransferase (MNXR3837_i), EC 2.4.2.21
   H(+) + alpha-ribazole 5'-phosphate(2-) + nicotinate <-> 5,6-dimethylbenzimidazole + nicotinate beta-D-ribonucleotide  (intracellular)
   Genes: Tmel_0695 or Tmel_0854 or MetaCyc_GHM1_741_MONOMER or MetaCyc_GHM1_901_MONOMER

34. Precorrin 8X 11,12-methylmutase (MNXR32101_i), EC 5.4.1.2
   H(+) + precorrin-8X(7-) <-> hydrogenobyrinate  (intracellular)
   Genes: Tmel_0697 or MetaCyc_GHM1_743_MONOMER

35. R05224 (MNXR36169_i), EC 6.3.5.9
   2 H2O + 2 ATP + 2 L-glutamine zwitterion + hydrogenobyrinate <-> 2 H(+) + 2 ADP + 2 L-glutamate + 2 phosphate + hydrogenobyrinate a,c-diamide  (intracellular)
   Genes: MetaCyc_GHM1_12_MONOMER or MetaCyc_GHM1_13_MONOMER or MetaCyc_GHM1_420_MONOMER or MetaCyc_GHM1_880_MONOMER or MetaCyc_GHM1_1495_MONOMER

36. R05225 (MNXR36170_i), EC 6.3.5.10
   4 H(+) + 4 ADP + adenosylcobyrate + 4 L-glutamate + 4 phosphate <-> adenosylcob(III)yrinate a,c-diamide + 4 H2O + 4 ATP + 4 L-glutamine zwitterion  (intracellular)
   Genes: Tmel_0858 or MetaCyc_GHM1_905_MONOMER

37. ATP:cob(I)yrinic acid-a,c-diamide Cobeta-adenosyltransferase (MNXR55175_i), EC 2.5.1.17
   H(+) + ATP + Cob(I)yrinate a,c diamide <-> adenosylcob(III)yrinate a,c-diamide + triphosphate(4-)  (intracellular)
   Genes: Tmel_0861

38. ATP:cobinamide Cobeta-adenosyltransferase (MNXR1053_i), EC 2.5.1.17
   H(+) + cob(I)inamide + ATP <-> triphosphate(4-) + adenosylcobinamide  (intracellular)
   Genes: Tmel_0861 or MetaCyc_GHM1_1840_MONOMER or MetaCyc_GHM1_908_MONOMER

39. R05221 (MNXR495_i), EC 2.7.1.156
   H(+) + ADP + adenosylcobinamide phosphate(1-) <-> ATP + adenosylcobinamide  (intracellular)
   Genes: Tmel_0855

40. R06558 (MNXR60183_i), EC 2.7.1.156
   H(+) + GTP + adenosylcobinamide <-> H(+) + GDP(2-) + adenosylcobinamide phosphate(1-)  (intracellular)
   Genes: Tmel_0855

41. adenosylcobyric acid:(R)-1-aminopropan-2-yl phosphate ligase (MNXR469_i), EC 6.3.1.10
   H(+) + ADP + adenosylcobinamide phosphate(1-) + phosphate <-> (R)-1-ammoniopropan-2-yl phosphate(1-) + ATP + adenosylcobyrate  (intracellular)
   Genes: Tmel_0859 or MetaCyc_GHM1_906_MONOMER

42. adenosylcobyric acid:(R)-1-aminopropan-2-ol ligase (ADP-forming) (MNXR468_i), EC 6.3.1.10
   H(+) + adenosylcobinamide + ADP + phosphate <-> (2R)-2-hydroxypropylammonium + ATP + adenosylcobyrate  (intracellular)
   Genes: Tmel_0859

43. adenosylcobinamide amidohydrolase (MNXR494_i), EC 3.5.1.90
   H2O + adenosylcobinamide <-> (2R)-2-hydroxypropylammonium + adenosylcobyrate  (intracellular)
   Genes: Tmel_0859

44. ATP:cob(I)alamin Co-beta-adenosyltransferase (MNXR39725_i), EC 2.5.1.17
   H(+) + ATP + cob(I)alamin <-> triphosphate(4-) + adenosylcobalamin  (intracellular)
   Genes: MetaCyc_GHM1_1840_MONOMER or MetaCyc_GHM1_908_MONOMER

45. R05814 (MNXR55166_i), EC 5.4.1.2
   cob(II)yrinate(6-) <-> cobalt-precorrin-8X  (intracellular)
   Genes: Tmel_0697